Path2Models BMID000000141599: Reactions with no subsystem
Organism: Ailuropoda melanoleuca
21 reactions and 34 genes.

- H(+) + UDP + ADP <=> UTP (3-) + AMP in the intracellular. Uridine triphosphate:AMP phosphotransferase (EC 2.7.4.10), encoded by AK3.
- CoA + ATP + 3-hydroxypropanoate <=> 3-hydroxypropanoyl-CoA(4-) + ADP + phosphate in the intracellular. R03157 (EC 3.1.2.4, 6.2.1.-), encoded by HIBCH.
- H(+) + 3-methyl-2-oxobutanoate + Enzyme N6-(lipoyl)lysine <=> CO(2) + [Dihydrolipoyllysine-residue (2-methylpropanoyl)transferase] S-(2-methylpropanoyl)dihydrolipoyllysine in the intracellular. 3-methyl-2-oxobutanoate:[dihydrolipoyllysine-residue (2-methylpropanoyl)transferase] lipoyllysine 2-oxidoreductase (decarboxylating, acceptor-2-methylpropanoylating) (EC 1.2.4.4), encoded by BCKDHB or BCKDHA.
- H(+) + (S)-3-methyl-2-oxovalerate + Enzyme N6-(lipoyl)lysine <=> CO(2) + [Dihydrolipoyllysine-residue (2-methylpropanoyl)transferase] S-(2-methylbutanoyl)dihydrolipoyllysine in the intracellular. (S)-3-Methyl-2-oxopentanoate:[dihydrolipoyllysine-residue (2-methylpropanoyl)transferase] lipoyllysine 2-oxidoreductase (decarboxylating, acceptor-2-methylpropanoylating) (EC 1.2.4.4), encoded by BCKDHB or BCKDHA.
- H(+) + 4-methyl-2-oxopentanoate + Enzyme N6-(lipoyl)lysine <=> CO(2) + [Dihydrolipoyllysine-residue (2-methylpropanoyl)transferase] S-(3-methylbutanoyl)dihydrolipoyllysine in the intracellular. 4-methyl-2-oxopentanoate:[dihydrolipoyllysine-residue (2-methylpropanoyl)transferase] lipoyllysine 2-oxidoreductase (decarboxylating, acceptor-2-methylpropanoylating) (EC 1.2.4.4), encoded by BCKDHB or BCKDHA.
- CoA + pyruvate + NAD(+) <=> NADH(2-) + CO(2) + acetyl-CoA(4-) in the intracellular. pyruvate:NAD+ 2-oxidoreductase (CoA-acetylating) (EC 1.2.1.-, 1.2.1.51, 1.2.4.1, 1.8.1.4, 2.3.1.12), encoded by PDHA2 or PDHA1 or DLD or PDHX or DLAT or PDHB.
- acetyl-CoA(4-) + Carboxybiotin-carboxyl-carrier protein <=> malonyl-CoA(5-) + Holo-[carboxylase] in the intracellular. Acetyl-CoA:carbon-dioxide ligase (ADP-forming) (EC 6.4.1.2), encoded by ACACA or ACACB.
- ATP + bicarbonate + Holo-[carboxylase] <=> Carboxybiotin-carboxyl-carrier protein + ADP + phosphate in the intracellular. biotin-carboxyl-carrier-protein:carbon-dioxide ligase (ADP-forming) (EC 6.3.4.14), encoded by ACACA or ACACB.
- CoA + 2-oxoglutarate + NAD(+) <=> NADH(2-) + CO(2) + succinyl-CoA(5-) in the intracellular. 2-Oxoglutarate dehydrogenase complex (EC 1.2.1.52, 1.2.4.2, 1.8.1.4, 2.3.1.61), encoded by DLD or DLST or OGDHL or OGDH.
- 2 H(+) + 2-oxoglutarate + Enzyme N6-(lipoyl)lysine <=> CO(2) + [Dihydrolipoyllysine-residue succinyltransferase] S-succinyldihydrolipoyllysine in the intracellular. 2-oxoglutarate:[dihydrolipoyllysine-residue succinyltransferase]-lipoyllysine 2-oxidoreductase (decarboxylating, acceptor-succinylating) (EC 1.2.4.2), encoded by DLD or DLST or OGDHL or OGDH.
- H(+) + NADH(2-) + methylglyoxal <=> lactaldehyde + NAD(+) in the intracellular. Lactaldehyde:NAD+ 1-oxidoreductase (EC 1.1.1.21), encoded by AKR1B1.
- H(+) + lactaldehyde + NADPH <=> propane-1,2-diol + NADP(+) in the intracellular. Propane-1,2-diol:NAD+ 1-oxidoreductase (EC 1.1.1.21), encoded by AKR1B1.
- H(+) + 2 Farnesyl diphosphate + NADPH <=> 2 diphosphate(3-) + squalene + NADP(+) in the intracellular. squalene synthase (EC 2.5.1.21), encoded by FDFT1.
- H2O + prop-2-ynal + NAD(+) <=> 2 H(+) + NADH(2-) + propynoate in the intracellular. 2-Propyn-1-al:NAD+ oxidoreductase (EC 1.2.1.3), encoded by ALDH1B1 or ALDH7A1 or ALDH9A1 or ALDH2 or ALDH3A2.
- isocitrate(3-) <=> citrate in the intracellular. citrate hydroxymutase (EC 4.2.1.3), encoded by ACO1 or ACO2.
- 2 H2O + formaldehyde <=> methanol + hydrogen peroxide in the intracellular. methanol:hydrogen-peroxide oxidoreductase (EC 1.11.1.21, 1.11.1.6, 1.11.1.7), encoded by PRDX6 or CAT.
- AH2 + fumarate(2-) <=> succinate(2-) + an oxidized electron acceptor in the intracellular. succinate:acceptor oxidoreductase (EC 1.3.99.1), encoded by SDHB or BCO2 or SDHC or SDHA.
- glycine + L-tyrosine zwitterion + L-aspartate(1-) + L-lysinium(1+) + L-threonine zwitterion + L-isoleucine zwitterion + L-leucine zwitterion + L-valine zwitterion + L-argininium(1+) + L-asparagine zwitterion + glutamate(1-) + L-glutamine zwitterion + L-proline + L-histidine zwitterion + L-alanine zwitterion + L-serine + L-cysteine zwitterion + L-methionine zwitterion + L-phenylalanine + L-tryptophan zwitterion + AMP + GMP(3-) + CMP + UMP(2-) + dAMP + dGMP(2-) + dCMP(2-) + dTMP + glycogen + ATP => ADP + phosphate + biomass in the biomass. BIOMASS_REACTION, no gene assigned.
- 3'-phosphoadenosine-5'-phosphosulfate + Chondroitin <=> Chondroitin 4-sulfate + adenosine 3',5'-bisphosphate in the intracellular. 3'-Phosphoadenylylsulfate:chondroitin 4'-sulfotransferase (EC 2.8.2.5), encoded by CHST11 or CHST12.
- H(+) + adenosine 3',5'-bisphosphate + alkyl sulfate <=> 3'-phosphoadenosine-5'-phosphosulfate + a primary alcohol in the intracellular. 3'-phosphoadenylyl-sulfate:alcohol sulfotransferase (EC 2.8.2.2), encoded by SULT2B1.
- phenol + 3'-phosphoadenosine-5'-phosphosulfate <=> aryl sulfate + adenosine 3',5'-bisphosphate in the intracellular. 3'-Phosphoadenylylsulfate:phenol sulfotransferase (EC 2.8.2.1), encoded by LOC100479867.

Genes: ACACA, ACACB, AK3, AKR1B1, HIBCH, ALDH1B1, ALDH7A1, ALDH9A1, ALDH2, ALDH3A2, CHST11, CHST12, SULT2B1, LOC100479867, BCKDHB, BCKDHA, ACO1, ACO2, FDFT1, PRDX6, CAT, PDHA2, PDHA1, DLD, PDHX, DLAT, PDHB, DLST, OGDHL, OGDH, SDHB, BCO2, SDHC, SDHA